698959.3 (emmamglass/bacterialvaginosis_interactions): genome-scale metabolic model of Gardnerella pickettii 00703C2mash
File 698959.3.sbml in the GitHub repository emmamglass/bacterialvaginosis_interactions.

The model has 743 reactions, 812 metabolites and 385 genes. Metabolites by compartment: cytosol 742, extracellular 70.
The model file names no subsystems; reactions are grouped by the subsystem or pathway that their identifiers have in BiGG, VMH, KEGG or MetaCyc, so a group may be only a fragment of its pathway.

Subsystems (reactions, genes):
- Reactions with no subsystem: 89, 41
- Exchange and demand reactions: 71, 0
- Transport: 63, 0
- Purine metabolism: 61, 56
- Pyrimidine metabolism: 34, 34
- Fatty acid biosynthesis: 33, 5
- Metabolism of xenobiotics by cytochrome P450: 20, 2
- Glycolysis / Gluconeogenesis: 17, 22
- Cysteine and methionine metabolism: 15, 17
- One carbon pool by folate: 14, 9
- Pentose phosphate pathway: 14, 20
- Phenylalanine, tyrosine and tryptophan biosynthesis: 14, 15
- Arginine and proline metabolism: 14, 10
- Starch and sucrose metabolism: 12, 15
- Glycine, serine and threonine metabolism: 12, 12
- Amino sugar and nucleotide sugar metabolism: 11, 9
- Nicotinate and nicotinamide metabolism: 11, 15
- Pantothenate and CoA biosynthesis: 9, 7
- Alanine, aspartate and glutamate metabolism: 9, 13
- Terpenoid backbone biosynthesis: 9, 6
- Peptidoglycan biosynthesis: 8, 7
- Porphyrin and chlorophyll metabolism: 8, 11
- Folate biosynthesis: 8, 4
- Fructose and mannose metabolism: 7, 7
- Ubiquinone and other terpenoid-quinone biosynthesis: 7, 4
- Thiamine metabolism: 6, 4
- Streptomycin biosynthesis: 6, 6
- Sphingolipid metabolism: 6, 6
- Glycerophospholipid metabolism: 6, 5
- Drug metabolism - other enzymes: 6, 5
- Phenylalanine metabolism: 6, 8
- Propanoate metabolism: 5, 6
- Galactose metabolism: 5, 10
- Tyrosine metabolism: 5, 5
- Pyruvate metabolism: 4, 4
- Selenocompound metabolism: 4, 10
- Glycerolipid metabolism: 4, 6
- Riboflavin metabolism: 4, 3
- Valine, leucine and isoleucine degradation: 4, 3
- Butanoate metabolism: 4, 3
- Drug metabolism - cytochrome P450: 4, 2
- D-Glutamine and D-glutamate metabolism: 3, 5
- Carbon fixation in photosynthetic organisms: 3, 4
- Glyoxylate and dicarboxylate metabolism: 3, 5
- Valine, leucine and isoleucine biosynthesis: 3, 3
- Lysine biosynthesis: 3, 6
- Aminobenzoate degradation: 3, 2
- Nitrogen metabolism: 3, 6
- Vitamin B6 metabolism: 3, 2
- Taurine and hypotaurine metabolism: 3, 2
- Biotin metabolism: 2, 2
- D-Alanine metabolism: 2, 3
- Citrate cycle (TCA cycle): 2, 3
- Aminoacyl-tRNA biosynthesis: 2, 3
- Tryptophan metabolism: 2, 2
- Inositol phosphate metabolism: 2, 1
- Chloroalkane and chloroalkene degradation: 2, 4
- Pentose and glucuronate interconversions: 2, 3
- Cyanoamino acid metabolism: 2, 1
- Glutathione metabolism: 2, 1
- Fatty Acid Degradation: 2, 3
- Naphthalene degradation: 2, 2
- Methane metabolism: 2, 2
- archaetidylserine and archaetidylethanolamine biosynthesis: 2, 0
- Carotenoid biosynthesis: 2, 0
- pyoverdine I biosynthesis: 2, 0
- hypotaurine degradation: 2, 0
- enterobacterial common antigen biosynthesis: 1, 1
- cyanate degradation: 1, 1
- Biosynthesis of ansamycins: 1, 2
- molybdenum cofactor biosynthesis: 1, 2
- lactose degradation II: 1, 2
- Styrene degradation: 1, 1
- Histidine metabolism: 1, 1
- Sulfur metabolism: 1, 1
- Limonene and pinene degradation: 1, 1
- Caprolactam degradation: 1, 1
- superpathway of seleno-compound metabolism: 1, 2
- Steroid hormone biosynthesis: 1, 1
- Phenylpropanoid biosynthesis: 1, 1
- N-Glycan biosynthesis: 1, 1
- Chlorocyclohexane and chlorobenzene degradation: 1, 1
- Fatty acid elongation: 1, 1
- Synthesis and degradation of ketone bodies: 1, 1
- Ascorbate and aldarate metabolism: 1, 1
- Retinol metabolism: 1, 1
- Butirosin and neomycin biosynthesis: 1, 1
- Glycosphingolipid biosynthesis - ganglio series: 1, 1
- S-methyl-5'-thioadenosine degradation III: 1, 1
- poly(ribitol phosphate) wall teichoic acid biosynthesis I (B. subtilis): 1, 0
- L-methionine biosynthesis IV (archaea): 1, 0
- superpathway of phospholipid biosynthesis I (bacteria): 1, 0
- assimilatory sulfate reduction II: 1, 0
- superpathway of ergosterol biosynthesis I: 1, 0
- L-proline biosynthesis II (from arginine): 1, 0
- cellulose degradation I (cellulosome): 1, 0
- indole-3-acetate degradation: 1, 0
- hydrogen production I: 1, 0
- 1,3-propanediol biosynthesis (engineered): 1, 0
- iron reduction and absorption: 1, 0

Biomass reaction Biomass Reaction: 0.4 Protein biosynthesis + 0.15 RNA transcription + 0.05 DNA replication + 0.05 Lipid + 0.2 Cell Wall polymer + 0.2 Cofactor Pool + 20 H2O + 20 ATP => Biomass + 20 ADP + 20 Phosphate